One subsystem of Acidobacteriota (hariszaf/metabolic_toy_model), a genome-scale metabolic model of an organism or community that the file does not name: 4 reactions and 4 genes.
The model file names no subsystems; reactions are grouped by the subsystem or pathway that their identifiers have in BiGG, VMH, KEGG or MetaCyc, so a group may be only a fragment of its pathway.

1. ethanolamine ammonia-lyase (acetaldehyde-forming), EC 4.3.1.7
   Aminoethanol => NH3 + Acetaldehyde  (cytosol)
   Genes: ENSB:dIyX9_4ODaGQoZ4 or ENSB:1PHl1pJQd3ZcBQq

2. sn-Glycerol-3-phosphate:NADP+ 2-oxidoreductase, EC 1.1.1.94
   NADP + Glycerol-3-phosphate <=> NADPH + H+ + Glycerone-phosphate  (cytosol)
   Genes: ENSB:0UYLApv2wFpEoC0

3. sn-Glycerol-3-phosphate:NAD+ 2-oxidoreductase, EC 1.1.1.8, 1.1.1.94
   NAD + Glycerol-3-phosphate <=> NADH + H+ + Glycerone-phosphate  (cytosol)
   Genes: ENSB:0UYLApv2wFpEoC0

4. sn-Glycerol-3-phosphate:(acceptor) 2-oxidoreductase, EC 1.1.5.3, 1.1.99.5
   FAD + H+ + Glycerol-3-phosphate <=> Glycerone-phosphate + FADH2  (cytosol)
   Genes: ENSB:GV3h04TwWjVvniB

Subsystem: Glycerophospholipid metabolism